Path2Models BMID000000141441: Ascorbate and aldarate metabolism
Organism: Lactobacillus plantarum (strain ST-III)
2 reactions and 4 genes.
The model assigns no subsystems; reactions are grouped by the KEGG pathway of their KEGG reaction, so a group may be only a fragment of its pathway. Arrows are two-way because the pipeline did not curate directions.

1. L-ribulose-5-phosphate 4-epimerase (MNXR4588_i), EC 5.1.3.4
   D-xylulose 5-phosphate(2-) <-> L-ribulose 5-phosphate(2-)  (intracellular)
   Genes: LPST_C2904

2. R07671 (MNXR60472_i), EC 2.7.1.69
   ascorbate + Protein N(pi)-phospho-L-histidine <-> Protein histidine + L-ascorbate-6-phosphate  (intracellular)
   Genes: LPST_C2890 or LPST_C2891 or LPST_C2892